Sulfur metabolism in Vibrio fischeri ES114
Subsystem of EMBL GEMs Vibrio fischeri ES114, a genome-scale metabolic model of Vibrio fischeri ES114. It holds 4 reactions and 3 genes.
The model file names no subsystems; reactions are grouped by the subsystem or pathway that their identifiers have in BiGG, VMH, KEGG or MetaCyc, so a group may be only a fragment of its pathway.

1. FMNH2 dependent monooxygenase (FDMOtau)
   Reduced FMN + O2 + Taurine => Aminoacetaldehyde + FMN + H+ + H2O + Sulfite  (cytosol)

2. Aminoacetaldehyde oxidation (ALDD31)
   Aminoacetaldehyde + H2O + NAD+ => Glycine + 2 H+ + NADH  (cytosol)
   Genes: YP_204792.2

3. Sulfite reductase (NADPH2) (SULRi), EC 1.8.1.2
   5 H+ + 3 NADPH + Sulfite => 3 H2O + Hydrogen sulfide + 3 NADP+  (cytosol)
   Genes: YP_203693.1 and YP_203694.1

4. Thiosulfate Reductase (TSULR3e), EC 2.8.1.3
   2 Reduced glutathione + Thiosulfate <=> Oxidized glutathione + Hydrogen sulfide + Sulfite  (cytosol)